Bile acid recycling in Homo sapiens
Subsystem of blankName (saracardoso/Metabolic_Models), a genome-scale metabolic model of Homo sapiens. It holds 33 reactions and 16 genes.

1. MAR01847, EC 3.1.6.2
   H2O + sulfoglycolithocholate => glycolithocholate + H+ + sulfate  (cytosol)
   Genes: STS
   Evidence: PMID 1606923, 10049998 Closed in the default model.

2. MAR01848, EC 6.2.1.7
   AMP + choloyl-CoA + PPi <=> ATP + cholate + CoA  (endoplasmic reticulum)
   Genes: SLC27A5 or SLC27A2
   Evidence: PMID 10749848, 10884298, 438652

3. MAR01875
   cholate [extracellular] + GSH [cytosol] + HCO3- [cytosol] => cholate [cytosol] + GSH [extracellular] + HCO3- [extracellular]
   Genes: SLC7A9 or SLCO1A2 or SLCO1B3
   Evidence: PMID 11076394, 11076396, 14579113 Closed in the default model.

4. MAR01880
   cholate [extracellular] + glutathionyl-leukotriene C4 [cytosol] + HCO3- [cytosol] <=> cholate [cytosol] + glutathionyl-leukotriene C4 [extracellular] + HCO3- [extracellular]
   Genes: SLC7A9 or SLCO1A2 or SLCO1B3
   Evidence: PMID 11076394, 11076396, 14579113

5. MAR01883
   glutathionyl-leukotriene C4 [cytosol] + glycocholate [extracellular] + HCO3- [cytosol] <=> glutathionyl-leukotriene C4 [extracellular] + glycocholate [cytosol] + HCO3- [extracellular]
   Genes: SLC7A9 or SLCO1A2 or SLCO1B3
   Evidence: PMID 11076394, 11076396, 14579113

6. MAR01886
   chenodiol [extracellular] + glutathionyl-leukotriene C4 [cytosol] + HCO3- [cytosol] <=> chenodiol [cytosol] + glutathionyl-leukotriene C4 [extracellular] + HCO3- [extracellular]
   Genes: SLC7A9 or SLCO1A2 or SLCO1B3
   Evidence: PMID 11076394, 11076396, 14579113

7. MAR01853
   ATP [cytosol] + chenodiol [cytosol] + H2O [cytosol] => ADP [cytosol] + chenodiol [extracellular] + H+ [cytosol] + Pi [cytosol]
   Genes: ABCC2 or ABCC1
   Evidence: PMID 14716480, 15209530, 15297262 Closed in the default model.

8. MAR01864
   chenodiol [extracellular] + 2 Na+ [extracellular] => chenodiol [cytosol] + 2 Na+ [cytosol]
   Genes: SLC10A1 or SLC10A2
   Evidence: PMID 11076396, 11819755, 17404808, 6384004 Closed in the default model.

9. MAR01887
   chenodiol [extracellular] + HCO3- [cytosol] + S-glutathionyl-2-4-dinitrobenzene [cytosol] => chenodiol [cytosol] + HCO3- [extracellular] + S-glutathionyl-2-4-dinitrobenzene [extracellular]
   Genes: SLC7A9 or SLCO1A2 or SLCO1B3
   Evidence: PMID 11076394, 11076396, 14579113 Closed in the default model.

10. MAR01877
   GSH [cytosol] + HCO3- [cytosol] + taurocholate [extracellular] <=> GSH [extracellular] + HCO3- [extracellular] + taurocholate [cytosol]
   Genes: SLC7A9 or SLCO1A2 or SLCO1B3
   Evidence: PMID 11076394, 11076396, 14579113

11. MAR01892
   glutathionyl-leukotriene C4 [cytosol] + HCO3- [cytosol] + taurochenodeoxycholate [extracellular] <=> glutathionyl-leukotriene C4 [extracellular] + HCO3- [extracellular] + taurochenodeoxycholate [cytosol]
   Genes: SLC7A9 or SLCO1A2 or SLCO1B3
   Evidence: PMID 11076394, 11076396, 14579113

12. MAR01872
   ATP [cytosol] + H2O [cytosol] + taurochenodeoxycholate [cytosol] => ADP [cytosol] + H+ [cytosol] + Pi [cytosol] + taurochenodeoxycholate [extracellular]
   Genes: ABCB11 or ABCC1 or ABCC3 or ABCC4 or SLC51A or SLC51B
   Evidence: PMID 12663868, 17404808, 11076396 Closed in the default model.

13. MAR01866
   2 Na+ [extracellular] + taurochenodeoxycholate [extracellular] => 2 Na+ [cytosol] + taurochenodeoxycholate [cytosol]
   Genes: SLC10A1 or SLC10A2
   Evidence: PMID 11076396, 11819755, 17404808, 6384004 Closed in the default model.

14. MAR01879
   GSH [cytosol] + HCO3- [cytosol] + taurochenodeoxycholate [extracellular] => GSH [extracellular] + HCO3- [extracellular] + taurochenodeoxycholate [cytosol]
   Genes: SLC7A9 or SLCO1A2 or SLCO1B3
   Evidence: PMID 11076394, 11076396, 14579113 Closed in the default model.

15. MAR01893
   HCO3- [cytosol] + S-glutathionyl-2-4-dinitrobenzene [cytosol] + taurochenodeoxycholate [extracellular] => HCO3- [extracellular] + S-glutathionyl-2-4-dinitrobenzene [extracellular] + taurochenodeoxycholate [cytosol]
   Genes: SLC7A9 or SLCO1A2 or SLCO1B3
   Evidence: PMID 11076394, 11076396, 14579113 Closed in the default model.

16. MAR01894
   HCO3- [cytosol] + S-glutathionyl-ethacrynic acid [cytosol] + taurochenodeoxycholate [extracellular] => HCO3- [extracellular] + S-glutathionyl-ethacrynic acid [extracellular] + taurochenodeoxycholate [cytosol]
   Genes: SLC7A9 or SLCO1A2 or SLCO1B3
   Evidence: PMID 11076394, 11076396, 14579113 Closed in the default model.

17. MAR01870
   ATP [cytosol] + H2O [cytosol] + taurocholate [cytosol] => ADP [cytosol] + H+ [cytosol] + Pi [cytosol] + taurocholate [extracellular]
   Genes: ABCB11 or ABCC3 or ABCC4 or SLC51A or SLC51B or ABCC11
   Evidence: PMID 12663868, 17404808, 11076396 Closed in the default model.

18. MAR01865
   2 Na+ [extracellular] + taurocholate [extracellular] => 2 Na+ [cytosol] + taurocholate [cytosol]
   Genes: SLC10A1 or SLC10A2
   Evidence: PMID 11076396, 11819755, 17404808, 6384004 Closed in the default model.

19. MAR01889
   glutathionyl-leukotriene C4 [cytosol] + HCO3- [cytosol] + taurocholate [extracellular] => glutathionyl-leukotriene C4 [extracellular] + HCO3- [extracellular] + taurocholate [cytosol]
   Genes: SLC7A9 or SLCO1A2 or SLCO1B3
   Evidence: PMID 11076394, 11076396, 14579113 Closed in the default model.

20. MAR01890
   HCO3- [cytosol] + S-glutathionyl-2-4-dinitrobenzene [cytosol] + taurocholate [extracellular] => HCO3- [extracellular] + S-glutathionyl-2-4-dinitrobenzene [extracellular] + taurocholate [cytosol]
   Genes: SLC7A9 or SLCO1A2 or SLCO1B3
   Evidence: PMID 11076394, 11076396, 14579113 Closed in the default model.

21. MAR01891
   HCO3- [cytosol] + S-glutathionyl-ethacrynic acid [cytosol] + taurocholate [extracellular] => HCO3- [extracellular] + S-glutathionyl-ethacrynic acid [extracellular] + taurocholate [cytosol]
   Genes: SLC7A9 or SLCO1A2 or SLCO1B3
   Evidence: PMID 11076394, 11076396, 14579113 Closed in the default model.

22. MAR01888
   chenodiol [extracellular] + HCO3- [cytosol] + S-glutathionyl-ethacrynic acid [cytosol] => chenodiol [cytosol] + HCO3- [extracellular] + S-glutathionyl-ethacrynic acid [extracellular]
   Genes: SLC7A9 or SLCO1A2 or SLCO1B3
   Evidence: PMID 11076394, 11076396, 14579113 Closed in the default model.

23. MAR01868
   ATP [cytosol] + glycocholate [cytosol] + H2O [cytosol] => ADP [cytosol] + glycocholate [extracellular] + H+ [cytosol] + Pi [cytosol]
   Genes: ABCB11 or ABCC3 or ABCC4 or SLC51A or SLC51B or ABCC11
   Evidence: PMID 12663868, 17404808, 11076396 Closed in the default model.

24. MAR01862
   glycocholate [extracellular] + Na+ [extracellular] => glycocholate [cytosol] + Na+ [cytosol]
   Genes: SLC10A1 or SLC10A2
   Evidence: PMID 15297262 Closed in the default model.

25. MAR01863
   glycocholate [extracellular] + 2 Na+ [extracellular] => glycocholate [cytosol] + 2 Na+ [cytosol]
   Genes: SLC10A1 or SLC10A2
   Evidence: PMID 11076396, 11819755, 17404808, 6384004 Closed in the default model.

26. MAR01876
   glycocholate [extracellular] + GSH [cytosol] + HCO3- [cytosol] => glycocholate [cytosol] + GSH [extracellular] + HCO3- [extracellular]
   Genes: SLC7A9 or SLCO1A2 or SLCO1B3
   Evidence: PMID 11076394, 11076396, 14579113 Closed in the default model.

27. MAR01884
   glycocholate [extracellular] + HCO3- [cytosol] + S-glutathionyl-2-4-dinitrobenzene [cytosol] => glycocholate [cytosol] + HCO3- [extracellular] + S-glutathionyl-2-4-dinitrobenzene [extracellular]
   Genes: SLC7A9 or SLCO1A2 or SLCO1B3
   Evidence: PMID 11076394, 11076396, 14579113 Closed in the default model.

28. MAR01885
   glycocholate [extracellular] + HCO3- [cytosol] + S-glutathionyl-ethacrynic acid [cytosol] => glycocholate [cytosol] + HCO3- [extracellular] + S-glutathionyl-ethacrynic acid [extracellular]
   Genes: SLC7A9 or SLCO1A2 or SLCO1B3
   Evidence: PMID 11076394, 11076396, 14579113 Closed in the default model.

29. MAR01881
   cholate [extracellular] + HCO3- [cytosol] + S-glutathionyl-2-4-dinitrobenzene [cytosol] => cholate [cytosol] + HCO3- [extracellular] + S-glutathionyl-2-4-dinitrobenzene [extracellular]
   Genes: SLC7A9 or SLCO1A2 or SLCO1B3
   Evidence: PMID 11076394, 11076396, 14579113 Closed in the default model.

30. MAR01882
   cholate [extracellular] + HCO3- [cytosol] + S-glutathionyl-ethacrynic acid [cytosol] => cholate [cytosol] + HCO3- [extracellular] + S-glutathionyl-ethacrynic acid [extracellular]
   Genes: SLC7A9 or SLCO1A2 or SLCO1B3
   Evidence: PMID 11076394, 11076396, 14579113 Closed in the default model.

31. MAR01896
   ATP [cytosol] + bilirubin-bisglucuronoside [cytosol] + H2O [cytosol] => ADP [cytosol] + bilirubin-bisglucuronoside [extracellular] + H+ [cytosol] + Pi [cytosol]
   Genes: ABCC2 or ABCC1 or ABCC3
   Evidence: PMID 16983557, 16847695 Closed in the default model.

32. MAR01867
   glycochenodeoxycholate [extracellular] + 2 Na+ [extracellular] => glycochenodeoxycholate [cytosol] + 2 Na+ [cytosol]
   Genes: SLC10A1 or SLC10A2
   Evidence: PMID 11076396, 11819755, 17404808, 6384004 Closed in the default model.

33. MAR01874
   ATP [cytosol] + glycochenodeoxycholate [cytosol] + H2O [cytosol] => ADP [cytosol] + glycochenodeoxycholate [extracellular] + H+ [cytosol] + Pi [cytosol]
   Genes: ABCB11 or ABCC3 or ABCC4 or SLC51A or SLC51B
   Evidence: PMID 12663868, 17404808, 11076396 Closed in the default model.

Genes: STS, SLC27A5, SLC27A2, ABCC2, ABCC1, SLC10A1, SLC10A2, ABCB11, ABCC3, ABCC4, SLC51A, SLC51B, ABCC11, SLC7A9, SLCO1A2, SLCO1B3